One subsystem of iECO111_1330 (pascalaldo/bigg_models_data), a genome-scale metabolic model of an organism or community that the file does not name: 141 reactions and 78 genes.

- H2O + 2',3'-Cyclic UMP -> 3'-UMP + H+ in the periplasm. 2',3'-cyclic-nucleotide phosphodiesterase (UMP) (periplasm) (EC 3.1.4.16), encoded by ECO111_5100.
- 3'-UMP + H2O -> Uridine + Phosphate in the periplasm. 3'-nucleotidase (UMP) (periplasm) (EC 3.1.3.6), encoded by ECO111_5100.
- 2',3'-Cyclic CMP + H2O -> H+ + 3'-cmp in the periplasm. 2',3'-cyclic-nucleotide phosphodiesterase (CMP) (periplasm) (EC 3.1.4.16), encoded by ECO111_5100.
- 3'-cmp + H2O -> Phosphate + Cytidine in the periplasm. 3'-nucleotidase (CMP) (periplasm) (EC 3.1.3.6), encoded by ECO111_5100.
- H2O + 2',3'-Cyclic AMP -> 3'-AMP + H+ in the periplasm. 2',3'-cyclic-nucleotide phosphodiesterase (AMP) (periplasm) (EC 3.1.4.16), encoded by ECO111_5100.
- 3'-AMP + H2O -> Adenosine + Phosphate in the periplasm. 3'-nucleotidase (AMP) (periplasm) (EC 3.1.3.6), encoded by ECO111_5100.
- 2',3'-Cyclic GMP + H2O -> H+ + 3'-GMP in the periplasm. 2',3'-cyclic-nucleotide phosphodiesterase (GMP) (periplasm) (EC 3.1.4.16), encoded by ECO111_5100.
- H2O + 3'-GMP -> Phosphate + Guanosine in the periplasm. 3'-nucleotidase (GMP) (periplasm) (EC 3.1.3.6), encoded by ECO111_5100.
- ATP + AMP <-> 2 ADP in the cytosol. adenylate kinase (EC 2.7.4.3), encoded by ECO111_0509.
- AMP + GTP <-> GDP + ADP in the cytosol. adentylate kinase (GTP) (EC 2.7.4.10, 2.7.4.4), encoded by ECO111_0509.
- ATP -> Diphosphate + cAMP in the cytosol. adenylate cyclase (EC 4.6.1.1), encoded by ECO111_4629.
- cAMP + H2O -> H+ + AMP in the cytosol. 3',5'-cyclic-nucleotide phosphodiesterase (EC 3.1.4.17, 3.1.4.53), encoded by ECO111_1879.
- H2O + ADPribose -> 2 H+ + AMP + alpha-D-Ribose 5-phosphate in the cytosol. ADPribose diphosphatase (EC 3.6.1.13), encoded by ECO111_4206 or ECO111_3857.
- H2O + AMP -> Adenine + alpha-D-Ribose 5-phosphate in the cytosol. AMP nucleosidase (EC 3.2.2.4), encoded by ECO111_2630.
- Adenine + H2O + H+ -> Ammonium + Hypoxanthine in the cytosol. adenine deaminase (EC 3.5.4.2), encoded by ade.
- NAD+ + H2O + Hypoxanthine -> Xanthine + NADH + H+ in the cytosol. hypoxanthine dehydrogenase (EC 1.17.1.4), encoded by ECO111_3604 and ECO111_3605 and ECO111_3606.
- Phosphate + Xanthosine <-> Xanthine + alpha-D-Ribose 1-phosphate in the cytosol. purine-nucleoside phosphorylase (Xanthosine) (EC 2.4.2.-, 2.4.2.1), encoded by ECO111_3136.
- Adenosine + Phosphate <-> Adenine + alpha-D-Ribose 1-phosphate in the cytosol. purine-nucleoside phosphorylase (Adenosine) (EC 2.4.2.1), encoded by ECO111_5244.
- Adenine + 5-Phospho-alpha-D-ribose 1-diphosphate -> AMP + Diphosphate in the cytosol. adenine phosphoribosyltransferase (EC 2.4.2.7, 2.4.2.8), encoded by ECO111_0504.
- Phosphate + Deoxyadenosine <-> 2-Deoxy-D-ribose 1-phosphate + Adenine in the cytosol. purine-nucleoside phosphorylase (Deoxyadenosine) (EC 2.4.2.1), encoded by ECO111_5244.
- Deoxyuridine + Phosphate <-> 2-Deoxy-D-ribose 1-phosphate + Uracil in the cytosol. deoxyuridine phosphorylase (EC 2.4.2.1, 2.4.2.2, 2.4.2.3), encoded by deoA or ECO111_5244.
- Phosphate + Deoxyguanosine <-> Guanine + 2-Deoxy-D-ribose 1-phosphate in the cytosol. purine-nucleoside phosphorylase (Deoxyguanosine) (EC 2.4.2.1, 2.4.2.4), encoded by ECO111_3136 or ECO111_5244.
- Deoxyinosine + Phosphate <-> 2-Deoxy-D-ribose 1-phosphate + Hypoxanthine in the cytosol. purine-nucleoside phosphorylase (Deoxyinosine) (EC 2.4.2.1, 2.4.2.4), encoded by ECO111_3136 or ECO111_5244.
- Phosphate + Thymidine <-> 2-Deoxy-D-ribose 1-phosphate + Thymine in the cytosol. thymidine phosphorylase (EC 2.4.2.2, 2.4.2.4), encoded by deoA.
- 5-Phospho-alpha-D-ribose 1-diphosphate + Hypoxanthine -> IMP + Diphosphate in the cytosol. hypoxanthine phosphoribosyltransferase (Hypoxanthine) (EC 2.4.2.8), encoded by ECO111_0300 or ECO111_0126.
- H2O + IMP -> Inosine + Phosphate in the cytosol. 5'-nucleotidase (IMP) (EC 3.1.3.5, 3.1.3.99), encoded by ECO111_3468.
- Inosine + H2O -> D-Ribose + Hypoxanthine in the cytosol. Inosine hydrolase (EC 3.2.2.1, 3.2.2.2, 3.2.2.8), encoded by ECO111_0030.
- Inosine + Phosphate <-> Hypoxanthine + alpha-D-Ribose 1-phosphate in the cytosol. purine-nucleoside phosphorylase (Inosine) (EC 2.4.2.1, 2.4.2.15), encoded by ECO111_3136 or ECO111_5244.
- Phosphate + Guanosine <-> alpha-D-Ribose 1-phosphate + Guanine in the cytosol. purine-nucleoside phosphorylase (Guanosine) (EC 2.4.2.1, 2.4.2.15), encoded by ECO111_3136 or ECO111_5244.
- Guanine + H2O + H+ -> Xanthine + Ammonium in the cytosol. guanine deaminase (EC 3.5.4.3), encoded by ECO111_3621.
- Xanthine + NAD+ + H2O -> Urate + NADH + H+ in the cytosol. xanthine dehydrogenase (EC 1.17.1.4), encoded by ECO111_3604 and ECO111_3605 and ECO111_3606.
- Xanthine + 5-Phospho-alpha-D-ribose 1-diphosphate -> Xanthosine 5'-phosphate + Diphosphate in the cytosol. xanthine phosphoribosyltransferase (EC 2.4.2.22, 2.4.2.8), encoded by ECO111_0300.
- Xanthosine 5'-phosphate + H2O -> Phosphate + Xanthosine in the cytosol. 5'-nucleotidase (XMP) (EC 3.1.3.5), encoded by ECO111_3468.
- H2O + Xanthosine -> Xanthine + D-Ribose in the cytosol. Xanthosine hydrolase (EC 3.2.2.1), encoded by ECO111_0030.
- Guanine + 5-Phospho-alpha-D-ribose 1-diphosphate -> GMP + Diphosphate in the cytosol. guanine phosphoribosyltransferase (EC 2.4.2.22, 2.4.2.7, 2.4.2.8), encoded by ECO111_0300 or ECO111_0126.
- ATP + GMP <-> GDP + ADP in the cytosol. guanylate kinase (GMP:ATP) (EC 2.7.4.8), encoded by ECO111_4470.
- GMP + H2O -> Guanosine + Phosphate in the cytosol. 5'-nucleotidase (GMP) (EC 3.1.3.5), encoded by ECO111_3468.
- Guanosine + ATP -> GMP + H+ + ADP in the cytosol. guanosine kinase (EC 2.7.1.73), encoded by ECO111_0512.
- Phosphate + Uridine <-> Uracil + alpha-D-Ribose 1-phosphate in the cytosol. pyrimidine-nucleoside phosphorylase (uracil) (EC 2.4.2.2, 2.4.2.3), encoded by ECO111_4659.
- 5,6-dihydrouracil + NAD+ <-> NADH + H+ + Uracil in the cytosol. dihydrouracil dehydrogenase (NAD) (EC 1.3.1.1), encoded by ECO111_2864 and ECO111_2863.
- NADH + H+ + Uracil + O2 -> Ureidoacrylate peracid + NAD+ in the cytosol. pyrimidine oxygenase, encoded by ECO111_1201 and ECO111_1196.
- Ureidoacrylate peracid + H2O -> Carbamate + Peroxyaminoacrylate + H+ in the cytosol. peroxyureidoacrylate hydrolase (EC 3.5.1.110), encoded by ECO111_1200.
- Carbamate + 2 H+ -> Ammonium + CO2 in the cytosol. carbamate deaminase (EC 3.5.1.110, 4.2.1.104), spontaneous (no gene).
- NADH + Peroxyaminoacrylate -> 3-Aminoacrylate + NAD+ + H2O in the cytosol. peroxyaminoacrylate reductase, encoded by ECO111_1199.
- H2O + 3-Aminoacrylate + H+ -> Ammonium + Malonate semialdehyde in the cytosol. 3-aminoacrylate hydrolase (EC 3.5.1.-), encoded by ECO111_1198.
- NADPH + H+ + Malonate semialdehyde -> 3-Hydroxypropanoate + NADP+ in the cytosol. malonic semialdehyde reductase (EC 1.1.1.-, 1.1.1.298), encoded by ECO111_1197 or ECO111_1942.
- 5-Phospho-alpha-D-ribose 1-diphosphate + Uracil -> UMP + Diphosphate in the cytosol. uracil phosphoribosyltransferase (EC 2.4.2.9), encoded by ECO111_3222.
- UMP + H2O -> Phosphate + Uridine in the cytosol. 5'-nucleotidase (UMP) (EC 3.1.3.5), encoded by ECO111_3468 or ECO111_5233.
- Uridine + GTP -> GDP + UMP + H+ in the cytosol. uridine kinase (GTP:Uridine) (EC 2.7.1.48), encoded by ECO111_2787.
- ATP + UMP <-> UDP + ADP in the cytosol. UMP kinase (EC 2.7.4.14, 2.7.4.22, 2.7.4.4), encoded by ECO111_0978 or ECO111_0172.
- Inosine + ATP -> IMP + H+ + ADP in the cytosol. insosine kinase (EC 2.7.1.73), encoded by ECO111_0512.
- 2 ATP + H+ -> P1,P4-Bis(5'-adenosyl) tetraphosphate + Diphosphate in the cytosol. Ap4A synthetase (EC 2.7.7), encoded by ECO111_3628.
- P1,P4-Bis(5'-adenosyl) tetraphosphate + H2O -> 2 H+ + 2 ADP in the cytosol. Ap4A hydrolase (EC 3.6.1.41), encoded by ECO111_0053.
- H2O + P1,P5-Bis(5'-adenosyl) pentaphosphate -> ATP + 2 H+ + ADP in the cytosol. Ap5A hydrolase (EC 3.6.1.61), encoded by ECO111_0053.
- ATP + H2O + H+ -> Ammonium + ITP in the cytosol. ATP amine hydrolysis (spontaneous) (EC 3.5.4.17, 3.5.4.18), spontaneous (no gene).
- AMP + ITP <-> IDP + ADP in the cytosol. adentylate kinase (ITP), encoded by ECO111_0509.
- ITP + H2O -> Phosphate + H+ + IDP in the cytosol. nucleoside-triphosphatase (ITP) (EC 3.6.1, 3.6.1.5), encoded by ECO111_5050 or ECO111_5255.
- H2O + ITP -> IMP + H+ + Diphosphate in the cytosol. Nucleoside triphosphate pyrophosphorylase (itp) (EC 3.6.1.-, 3.6.1.8, 3.6.1.9), encoded by ECO111_3702.
- H2O + CMP -> alpha-D-Ribose 5-phosphate + Cytosine in the cytosol. CMP nucleosidase (EC 3.2.2.10), no gene assigned.
- Cytosine + H2O + H+ -> Ammonium + Uracil in the cytosol. Cytosine deaminase (EC 3.5.4.1), encoded by ECO111_0374.
- ATP + CMP <-> CDP + ADP in the cytosol. cytidylate kinase (CMP) (EC 2.7.4.14, 2.7.4.25), encoded by ECO111_0978.
- ATP + CDP <-> ADP + CTP in the cytosol. nucleoside-diphosphate kinase (ATP:CDP) (EC 2.7.4.6), encoded by ECO111_3242 or ECO111_0509.
- H2O + CTP -> CDP + Phosphate + H+ in the cytosol. nucleoside-triphosphatase (CTP) (EC 3.6.1.15, 3.6.1.5), encoded by ECO111_5050.
- CDP + Reduced thioredoxin -> dCDP + H2O + Oxidized thioredoxin in the cytosol. ribonucleoside-diphosphate reductase (CDP) (EC 1.17.4.1), encoded by ((ECO111_2986 and ECO111_2987) and ECO111_4606) or ((ECO111_2986 and ECO111_2987) and ECO111_3308).
- ATP + dCMP <-> dCDP + ADP in the cytosol. cytidylate kinase (dCMP) (EC 2.7.4.13, 2.7.4.14, 2.7.4.25), encoded by ECO111_0978.
- dCDP + ATP <-> dCTP + ADP in the cytosol. nucleoside-diphosphate kinase (ATP:dCDP) (EC 2.7.4.6), encoded by ECO111_0509 or ECO111_3242.
- H2O + dCTP + H+ -> Ammonium + dUTP in the cytosol. dCTP deaminase (EC 3.5.4.13), encoded by ECO111_2786.
- H2O + dUTP -> H+ + dUMP + Diphosphate in the cytosol. dUTP diphosphatase (EC 3.6.1.-, 3.6.1.23, 3.6.1.9), encoded by ECO111_4462 or ECO111_3000.
- H2O + dUMP -> Phosphate + Deoxyuridine in the cytosol. 5'-nucleotidase (dUMP) (EC 3.1.3.5, 3.1.3.89), encoded by ECO111_3039 or ECO111_3468 or ECO111_5233.
- ATP + Deoxyuridine -> H+ + dUMP + ADP in the cytosol. deoxyuridine kinase (ATP:Deoxyuridine) (EC 2.7.1.145, 2.7.1.21), encoded by ECO111_1566.
- 5,10-Methylenetetrahydrofolate + dUMP -> dTMP + 7,8-Dihydrofolate in the cytosol. thymidylate synthase (EC 2.1.1.45), encoded by ECO111_3555.
- ATP + dTMP <-> dTDP + ADP in the cytosol. dTMP kinase (EC 2.7.4.12, 2.7.4.13, 2.7.4.9), encoded by ECO111_1375.
- ATP + dTDP <-> dTTP + ADP in the cytosol. nucleoside-diphosphate kinase (ATP:dTDP) (EC 2.7.4.6), encoded by ECO111_0509 or ECO111_3242.
- dTTP + H2O -> dTMP + H+ + Diphosphate in the cytosol. Nucleoside triphosphate pyrophosphorylase (dttp) (EC 3.6.1.19, 3.6.1.9), encoded by ECO111_3505 or ECO111_3000.
- dTMP + H2O -> Phosphate + Thymidine in the cytosol. 5'-nucleotidase (dTMP) (EC 3.1.3.35, 3.1.3.5, 3.1.3.89), encoded by ECO111_3039 or ECO111_3468 or ECO111_5233.
- ATP + Thymidine -> dTMP + H+ + ADP in the cytosol. thymidine kinase (ATP:thymidine) (EC 2.7.1.145, 2.7.1.21), encoded by ECO111_1566.
- ATP + dUMP <-> dUDP + ADP in the cytosol. uridylate kinase dUMP (EC 2.7.4.13, 2.7.4.4, 2.7.4.9), encoded by ECO111_0172.
- ATP + dUDP <-> ADP + dUTP in the cytosol. nucleoside-diphosphate kinase (ATP:dUDP) (EC 2.7.4.6), encoded by ECO111_3242 or ECO111_0509.
- H2O + dCTP -> H+ + dCMP + Diphosphate in the cytosol. Nucleoside triphosphate pyrophosphorylase (dctp) (EC 3.6.1.12, 3.6.1.65, 3.6.1.9), encoded by ECO111_3505 or ECO111_3000 or ECO111_2270.
- H2O + dCMP -> Phosphate + Deoxycytidine in the cytosol. 5'-nucleotidase (dCMP) (EC 3.1.3.5, 3.1.3.89), encoded by ECO111_3468 or ECO111_3039.
- H2O + H+ + Deoxycytidine -> Deoxyuridine + Ammonium in the cytosol. deoxycytidine deaminase (EC 3.5.4.5), encoded by ECO111_2860.
- glutaredoxin (reduced) + CDP -> dCDP + H2O + glutaredoxin (oxidized) in the cytosol. ribonucleoside-diphosphate reductase (CDP) (glutaredoxin), encoded by (ECO111_0918 and (ECO111_3399 and ECO111_3400)) or (ECO111_4435 and (ECO111_3399 and ECO111_3400)) or (ECO111_2124 and (ECO111_3399 and ECO111_3400)) or (ECO111_1341 and (ECO111_3399 and ECO111_3400)).
- H2O + CTP -> CMP + Diphosphate + H+ in the cytosol. Nucleoside triphosphate pyrophosphorylase (ctp) (EC 3.6.1.65, 3.6.1.8, 3.6.1.9), encoded by ECO111_2270 or ECO111_3505.
- 2 Flavodoxin reduced + 2 H+ + CTP -> H2O + dCTP + 2 flavodoxin semi oxidized in the cytosol. ribonucleoside-triphosphate reductase (CTP) (flavodoxin), encoded by (ECO111_0704 and ECO111_4747 and ECO111_5123 and ECO111_5122) or (ECO111_3633 and ECO111_4747 and ECO111_5123 and ECO111_5122) or (ECO111_0704 and ECO111_5123) or (ECO111_3633 and ECO111_5123).
- P1,P4-Bis(5'-guanosyl) tetraphosphate + H2O -> 2 GDP + 2 H+ in the cytosol. Gp4G hydrolase, encoded by ECO111_0053.
- H2O + H+ + GTP -> Ammonium + XTP in the cytosol. GTP amine hydrolysis (spontaneous), spontaneous (no gene).
- H2O + XTP -> Phosphate + H+ + XDP in the cytosol. nucleoside-triphosphatase (XTP) (EC 3.6.1), encoded by ECO111_5255.
- XTP + H2O -> Xanthosine 5'-phosphate + H+ + Diphosphate in the cytosol. Nucleoside triphosphate pyrophosphorylase (xtp) (EC 3.6.1.-, 3.6.1.66), encoded by ECO111_3702.
- GTP -> 3',5'-Cyclic GMP + Diphosphate in the cytosol. guanylate cyclase (EC 4.6.1.1, 4.6.1.2), no gene assigned.
- H2O + 3',5'-Cyclic GMP -> GMP + H+ in the cytosol. 3',5'-cyclic-nucleotide phosphodiesterase (EC 3.1.4.17, 3.1.4.35), encoded by ECO111_1879.
- ATP + GDP <-> GTP + ADP in the cytosol. nucleoside-diphosphate kinase (ATP:GDP) (EC 2.7.4.6), encoded by ECO111_0509 or ECO111_3242.
- ATP + UDP <-> ADP + UTP in the cytosol. nucleoside-diphosphate kinase (ATP:UDP) (EC 2.7.4.6), encoded by ECO111_0509 or ECO111_3242.
- UTP + H2O -> UMP + H+ + Diphosphate in the cytosol. Nucleoside triphosphate pyrophosphorylase (utp) (EC 3.6.1.8, 3.6.1.9), encoded by ECO111_3505.
- 2 Flavodoxin reduced + 2 H+ + UTP -> H2O + 2 flavodoxin semi oxidized + dUTP in the cytosol. ribonucleoside-triphosphate reductase (UTP) (flavodoxin), encoded by (ECO111_0704 and ECO111_4747 and ECO111_5123 and ECO111_5122) or (ECO111_3633 and ECO111_4747 and ECO111_5123 and ECO111_5122) or (ECO111_0704 and ECO111_5123) or (ECO111_3633 and ECO111_5123).
- ATP + H+ + Nicotinate D-ribonucleotide <-> Deamino-NAD+ + Diphosphate in the cytosol. nicotinate-nucleotide adenylyltransferase (EC 2.7.7.1, 2.7.7.18), encoded by ECO111_0669.
- Xanthosine 5'-phosphate + H2O -> Xanthosine + Phosphate in the periplasm. 5'-nucleotidase (XMP) (EC 3.1.3.5), encoded by ECO111_0515 or ECO111_4930.
- IMP + H2O -> Phosphate + Inosine in the periplasm. 5'-nucleotidase (IMP) (EC 3.1.3.5, 3.1.3.99), encoded by ECO111_0515 or ECO111_4930.
- H2O + dIMP -> Phosphate + Deoxyinosine in the periplasm. 5'-nucleotidase (dIMP) (periplasm), encoded by ECO111_0515 or ECO111_4930.
- H2O + dUMP -> Deoxyuridine + Phosphate in the periplasm. 5'-nucleotidase (dUMP) (EC 3.1.3.5, 3.1.3.89), encoded by ECO111_0515 or ECO111_4930.
- H2O + UMP -> Uridine + Phosphate in the periplasm. 5'-nucleotidase (UMP) (EC 3.1.3.5), encoded by ECO111_0515 or ECO111_4930.
- dCMP + H2O -> Deoxycytidine + Phosphate in the periplasm. 5'-nucleotidase (dCMP) (EC 3.1.3.5, 3.1.3.89), encoded by ECO111_0515 or ECO111_4930.
- CMP + H2O -> Cytidine + Phosphate in the cytosol. 5'-nucleotidase (CMP) (EC 3.1.3.5, 3.1.3.91), encoded by ECO111_3468.
- H2O + H+ + Cytidine -> Ammonium + Uridine in the cytosol. cytidine deaminase (EC 3.5.4.5), encoded by ECO111_2860.
- Cytidine + GTP -> GDP + CMP + H+ in the cytosol. cytidine kinase (GTP) (EC 2.7.1.213, 2.7.1.48), encoded by ECO111_2787.
- H2O + CMP -> Phosphate + Cytidine in the periplasm. 5'-nucleotidase (CMP) (EC 3.1.3.5, 3.1.3.91), encoded by ECO111_0515 or ECO111_4930.
- dTMP + H2O -> Thymidine + Phosphate in the periplasm. 5'-nucleotidase (dTMP) (EC 3.1.3.35, 3.1.3.5, 3.1.3.89), encoded by ECO111_0515 or ECO111_4930.
- H2O + dAMP -> Deoxyadenosine + Phosphate in the periplasm. 5'-nucleotidase (dAMP) (EC 3.1.3.5, 3.1.3.89), encoded by ECO111_0515 or ECO111_4930.
- H2O + AMP -> Adenosine + Phosphate in the cytosol. 5'-nucleotidase (AMP) (EC 3.1.3.5), encoded by ECO111_3468.
- Adenosine + H2O + H+ -> Inosine + Ammonium in the cytosol. Adenosine deaminase (EC 3.5.4.4), encoded by ECO111_2092.
- ATP + Adenosine -> H+ + AMP + ADP in the cytosol. adenosine kinase (EC 2.7.1.20, 2.7.1.74), encoded by ECO111_0509.
- AMP + H2O -> Adenosine + Phosphate in the periplasm. 5'-nucleotidase (AMP) (EC 3.1.3.5), encoded by ECO111_0515 or ECO111_4930.
- dGMP + H2O -> Phosphate + Deoxyguanosine in the periplasm. 5'-nucleotidase (dGMP) (EC 3.1.3.5, 3.1.3.89), encoded by ECO111_0515 or ECO111_4930.
- GMP + H2O -> Phosphate + Guanosine in the periplasm. 5'-nucleotidase (GMP) (EC 3.1.3.5), encoded by ECO111_0515 or ECO111_4930.
- ATP + H2O -> Phosphate + H+ + ADP in the cytosol. nucleoside-triphosphatase (ATP) (EC 3.6.1.15, 3.6.1.3, 3.6.1.5), encoded by ECO111_0680 or ECO111_5050.
- H2O + GTP -> GDP + Phosphate + H+ in the cytosol. nucleoside-triphosphatase (GTP) (EC 3.6.1.15, 3.6.1.5, 3.6.5.1), encoded by ECO111_5050.
- GTP + H2O -> H+ + GDP + Phosphate in the periplasm. nucleoside-triphosphatase (GTP) (periplasm) (EC 3.6.1.15, 3.6.1.5, 3.6.5.1), encoded by ECO111_1091.
- H2O + GTP -> GMP + H+ + Diphosphate in the cytosol. Nucleoside triphosphate pyrophosphorylase (gtp) (EC 3.6.1.-, 3.6.1.8, 3.6.1.9), encoded by ECO111_0102 or ECO111_3505.
- ATP + H2O -> H+ + AMP + Diphosphate in the cytosol. Nucleoside triphosphate pyrophosphorylase (atp) (EC 3.6.1.8, 3.6.1.9), encoded by ECO111_3505.
- H2O + GTP -> Guanosine + Inorganic triphosphate in the cytosol. Nucleoside triphosphate tripolyhydrolase, encoded by ECO111_0162.
- ADP + Reduced thioredoxin -> dADP + H2O + Oxidized thioredoxin in the cytosol. ribonucleoside-diphosphate reductase (ADP) (EC 1.17.4.1), encoded by ((ECO111_2986 and ECO111_2987) and ECO111_3308) or ((ECO111_2986 and ECO111_2987) and ECO111_4606).
- dAMP + ATP <-> dADP + ADP in the cytosol. deoxyadenylate kinase (EC 2.7.4.11, 2.7.4.13, 2.7.4.3), encoded by ECO111_0509.
- dADP + ATP <-> ADP + dATP in the cytosol. nucleoside-diphosphate kinase (ATP:dADP) (EC 2.7.4.6), encoded by ECO111_0509 or ECO111_3242.
- H2O + H+ + dATP -> dITP + Ammonium in the cytosol. dATP amine hydrolysis (spontaneous), spontaneous (no gene).
- H2O + dITP -> dIDP + Phosphate + H+ in the cytosol. nucleoside-triphosphatase (dITP), encoded by ECO111_5255.
- dITP + H2O -> dIMP + H+ + Diphosphate in the cytosol. Nucleoside triphosphate pyrophosphorylase (ditp) (EC 3.6.1.-, 3.6.1.66), encoded by ECO111_3702.
- dIMP + H2O -> Phosphate + Deoxyinosine in the cytosol. 5'-nucleotidase (dIMP), encoded by ECO111_3039 or ECO111_3468.
- H2O + dATP -> dAMP + H+ + Diphosphate in the cytosol. Nucleoside triphosphate pyrophosphorylase (datp) (EC 3.6.1.19, 3.6.1.9), encoded by ECO111_3505 or ECO111_2387.
- dAMP + H2O -> Phosphate + Deoxyadenosine in the cytosol. 5'-nucleotidase (dAMP) (EC 3.1.3.5, 3.1.3.89), encoded by ECO111_3039 or ECO111_3468.
- H+ + H2O + Deoxyadenosine -> Deoxyinosine + Ammonium in the cytosol. Deoxyadenosine deaminase (EC 3.5.4.4), encoded by ECO111_2092.
- glutaredoxin (reduced) + ADP -> dADP + H2O + glutaredoxin (oxidized) in the cytosol. ribonucleoside-diphosphate reductase (ADP) (glutaredoxin), encoded by (ECO111_1341 and (ECO111_3399 and ECO111_3400)) or (ECO111_4435 and (ECO111_3399 and ECO111_3400)) or (ECO111_2124 and (ECO111_3399 and ECO111_3400)) or (ECO111_0918 and (ECO111_3399 and ECO111_3400)).
- GDP + Reduced thioredoxin -> H2O + Oxidized thioredoxin + dGDP in the cytosol. ribonucleoside-diphosphate reductase (GDP) (EC 1.17.4.1), encoded by ((ECO111_2986 and ECO111_2987) and ECO111_4606) or ((ECO111_2986 and ECO111_2987) and ECO111_3308).
- ATP + dGMP <-> ADP + dGDP in the cytosol. deoxyguanylate kinase (dGMP:ATP) (EC 2.7.4.12, 2.7.4.13, 2.7.4.8), encoded by ECO111_4470.
- ATP + dGDP <-> dGTP + ADP in the cytosol. nucleoside-diphosphate kinase (ATP:dGDP) (EC 2.7.4.6), encoded by ECO111_0509 or ECO111_3242.
- dGTP + H2O -> dGMP + H+ + Diphosphate in the cytosol. Nucleoside triphosphate pyrophosphorylase (dgtp) (EC 3.6.1.-, 3.6.1.19, 3.6.1.9), encoded by ECO111_0102 or ECO111_3505.
- H2O + dGMP -> Phosphate + Deoxyguanosine in the cytosol. 5'-nucleotidase (dGMP) (EC 3.1.3.5, 3.1.3.89), encoded by ECO111_3039 or ECO111_3468.
- H2O + dGTP -> Deoxyguanosine + Inorganic triphosphate in the cytosol. Nucleoside triphosphate tripolyhydrolase (EC 3.1.5.1), encoded by ECO111_0162.
- GDP + glutaredoxin (reduced) -> dGDP + H2O + glutaredoxin (oxidized) in the cytosol. ribonucleoside-diphosphate reductase (GDP) (glutaredoxin), encoded by (ECO111_0918 and (ECO111_3399 and ECO111_3400)) or (ECO111_4435 and (ECO111_3399 and ECO111_3400)) or (ECO111_1341 and (ECO111_3399 and ECO111_3400)) or (ECO111_2124 and (ECO111_3399 and ECO111_3400)).
- UDP + Reduced thioredoxin -> dUDP + H2O + Oxidized thioredoxin in the cytosol. ribonucleoside-diphosphate reductase (UDP) (EC 1.17.4.1), encoded by ((ECO111_2986 and ECO111_2987) and ECO111_4606) or ((ECO111_2986 and ECO111_2987) and ECO111_3308).
- UDP + glutaredoxin (reduced) -> dUDP + H2O + glutaredoxin (oxidized) in the cytosol. ribonucleoside-diphosphate reductase (UDP) (glutaredoxin), encoded by (ECO111_0918 and (ECO111_3399 and ECO111_3400)) or (ECO111_1341 and (ECO111_3399 and ECO111_3400)) or (ECO111_4435 and (ECO111_3399 and ECO111_3400)) or (ECO111_2124 and (ECO111_3399 and ECO111_3400)).
- ATP + 2 Flavodoxin reduced + 2 H+ -> 2 flavodoxin semi oxidized + dATP + H2O in the cytosol. ribonucleoside-triphosphate reductase (ATP) (flavodoxin), encoded by (ECO111_0704 and ECO111_4747 and ECO111_5123 and ECO111_5122) or (ECO111_3633 and ECO111_4747 and ECO111_5123 and ECO111_5122) or (ECO111_0704 and ECO111_5123) or (ECO111_3633 and ECO111_5123).
- 2 Flavodoxin reduced + 2 H+ + GTP -> dGTP + H2O + 2 flavodoxin semi oxidized in the cytosol. ribonucleoside-triphosphate reductase (GTP) (flavodoxin), encoded by (ECO111_0704 and ECO111_4747 and ECO111_5123 and ECO111_5122) or (ECO111_3633 and ECO111_4747 and ECO111_5123 and ECO111_5122) or (ECO111_0704 and ECO111_5123) or (ECO111_3633 and ECO111_5123).

Genes: ECO111_5100, ECO111_1198, ECO111_2092, ade, ECO111_0509, ECO111_4629, ECO111_4206, ECO111_3857, ECO111_0504, ECO111_2630, ECO111_0053, ECO111_3628, ECO111_0374, ECO111_2860, ECO111_2787, ECO111_0978, ECO111_2786, ECO111_4470, ECO111_1375, ECO111_2864, ECO111_2863, ECO111_1566, deoA, ECO111_5244, ECO111_4462, ECO111_3000, ECO111_0512, ECO111_3621, ECO111_0300, ECO111_0126, ECO111_3604, ECO111_3605, ECO111_3606, ECO111_0030, ECO111_1197, ECO111_1942, ECO111_3242, ECO111_0669, ECO111_3039, ECO111_3468, ECO111_5233, ECO111_0515, ECO111_4930, ECO111_0680, ECO111_5050, ECO111_5255, ECO111_1091, ECO111_0102, ECO111_3505, ECO111_3702, ECO111_2270, ECO111_2387, ECO111_0162, ECO111_1879, ECO111_1199, ECO111_3136, ECO111_4659, ECO111_1201, ECO111_1196, ECO111_2986, ECO111_2987, ECO111_3308, ECO111_4606, ECO111_1341, ECO111_3399, ECO111_3400, ECO111_4435, ECO111_2124, ECO111_0918, ECO111_0704, ECO111_4747, ECO111_5123, ECO111_5122, ECO111_3633, ECO111_3555, ECO111_0172, ECO111_3222, ECO111_1200

Subsystem: Nucleotide Salvage Pathway